EMBL GEMs Virgibacillus massiliensis Vm 5: Transport, extracellular
Organism: Virgibacillus massiliensis Vm 5
52 reactions and 44 genes.
The model file names no subsystems; reactions are grouped by the subsystem or pathway that their identifiers have in BiGG, VMH, KEGG or MetaCyc, so a group may be only a fragment of its pathway.

reaction | equation | compartment | EC | gene rule | PMID
Acetoacetate transport via proton symport | Acetoacetate [extracellular space] + H+ [extracellular space] <-> Acetoacetate [cytosol] + H+ [cytosol] | several | - | WP_038242933.1 | -
Acetaldehyde reversible transport | Acetaldehyde [extracellular space] <-> Acetaldehyde [cytosol] | several | - | none (spontaneous) | -
N-acetylneuraminate proton symport | N-Acetylneuraminate [extracellular space] + H+ [extracellular space] -> N-Acetylneuraminate [cytosol] + H+ [cytosol] | several | - | WP_038245180.1 | -
L alanine reversible transport via proton symport | L-Alanine [extracellular space] + H+ [extracellular space] <-> L-Alanine [cytosol] + H+ [cytosol] | several | - | WP_021289902.1 or WP_021290626.1 | -
Alanine-Sodium symporter | L-Alanine [extracellular space] + Sodium [extracellular space] -> L-Alanine [cytosol] + Sodium [cytosol] | several | - | WP_021290626.1 | -
D arabinose reversible transport | D Arabinose [extracellular space] <-> D Arabinose [cytosol] | several | - | - | -
L arganine reversible transport via proton symport | L-Arginine [extracellular space] + H+ [extracellular space] -> L-Arginine [cytosol] + H+ [cytosol] | several | - | WP_038245864.1 or (WP_038245864.1 and WP_038246327.1) | -
ARGtiDF | L-Arginine [extracellular space] <-> L-Arginine [cytosol] | several | - | WP_038244896.1 | -
Butyrate transport via proton symport, reversible | Butyrate (n-C4:0) [extracellular space] + H+ [extracellular space] <-> Butyrate (n-C4:0) [cytosol] + H+ [cytosol] | several | - | WP_038242933.1 | -
Lysine/Cadaverine antiporter | 1,5-Diaminopentane [cytosol] + H+ [extracellular space] + L-Lysine [extracellular space] -> H+ [cytosol] + L-Lysine [cytosol] + 1,5-Diaminopentane [extracellular space] | several | - | - | -
LYStiDF | L-Lysine [extracellular space] <-> L-Lysine [cytosol] | several | - | WP_038244896.1 | -
Choline transport via proton symport | Choline [extracellular space] + H+ [extracellular space] <-> Choline [cytosol] + H+ [cytosol] | several | - | WP_038245668.1 | -
Citrate transport via sodium symport | Citrate [extracellular space] + Sodium [extracellular space] -> Citrate [cytosol] + Sodium [cytosol] | several | - | WP_021289657.1 | -
CO2 transporter via diffusion | CO2 [extracellular space] <-> CO2 [cytosol] | several | - | none (spontaneous) | -
Cytidine transport in via sodium symport | Cytidine [extracellular space] + Sodium [extracellular space] -> Cytidine [cytosol] + Sodium [cytosol] | several | - | WP_021292151.1 | -
Deoxyadenosine transport in via proton symport | Deoxyadenosine [extracellular space] + H+ [extracellular space] -> Deoxyadenosine [cytosol] + H+ [cytosol] | several | - | WP_021292151.1 | -
Deoxycytidine transport in via proton symport | Deoxycytidine [extracellular space] + H+ [extracellular space] -> Deoxycytidine [cytosol] + H+ [cytosol] | several | - | WP_021292151.1 or WP_038245712.1 | -
D lactate transport via proton symport | H+ [extracellular space] + D-Lactate [extracellular space] <-> H+ [cytosol] + D-Lactate [cytosol] | several | - | WP_031335414.1 or WP_038245826.1 | -
Deoxyribose transport via ABC system | ATP [cytosol] + H2O [cytosol] + Deoxyribose [extracellular space] -> ADP [cytosol] + H+ [cytosol] + Phosphate [cytosol] + Deoxyribose [cytosol] | several | - | - | -
Deoxyuridine transport in via proton symport | Deoxyuridine [extracellular space] + H+ [extracellular space] -> Deoxyuridine [cytosol] + H+ [cytosol] | several | - | WP_021292151.1 | -
Ethanolamine transport via diffusion  extracellular | Ethanolamine [extracellular space] <-> Ethanolamine [cytosol] | several | - | - | -
Glyceraldehyde facilitated diffusion | D-Glyceraldehyde [extracellular space] <-> D-Glyceraldehyde [cytosol] | several | - | WP_021289223.1 | -
Glycolate transport via proton symport, reversible | Glycolate [extracellular space] + H+ [extracellular space] <-> Glycolate [cytosol] + H+ [cytosol] | several | - | WP_038245826.1 | -
Glycerol transport via channel | Glycerol [cytosol] <-> Glycerol [extracellular space] | several | - | WP_021289223.1 or WP_038242983.1 | -
Glycine reversible transport via proton symport | Glycine [extracellular space] + H+ [extracellular space] <-> Glycine [cytosol] + H+ [cytosol] | several | - | WP_021290626.1 | -
Guanine reversible transport via proton symport | Guanine [extracellular space] + H+ [extracellular space] -> Guanine [cytosol] + H+ [cytosol] | several | - | WP_038245687.1 or WP_038246430.1 | -
H2O transport via diffusion | H2O [extracellular space] <-> H2O [cytosol] | several | - | none (spontaneous) | -
H2St | Hydrogen sulfide [extracellular space] <-> Hydrogen sulfide [cytosol] | several | - | none (spontaneous) | -
Hypoxanthine reversible transport via proton symport | H+ [extracellular space] + Hypoxanthine [extracellular space] -> H+ [cytosol] + Hypoxanthine [cytosol] | several | - | WP_038245687.1 or WP_038246430.1 | -
Potassium reversible transport  via proton symport | H+ [extracellular space] + Potassium [extracellular space] -> H+ [cytosol] + Potassium [cytosol] | several | - | WP_021291732.1 or WP_038243904.1 or (WP_021290517.1 and WP_021290518.1) or (WP_021291732.1 and WP_021291756.1) | -
L lactate reversible transport via proton symport | H+ [extracellular space] + L-Lactate [extracellular space] <-> H+ [cytosol] + L-Lactate [cytosol] | several | - | WP_038245826.1 | -
Melibiose transport in via symport | H+ [extracellular space] + Melibiose [extracellular space] -> H+ [cytosol] + Melibiose [cytosol] | several | - | - | -
Sodium proton antiporter  HNA is 11 | Sodium [cytosol] + H+ [extracellular space] -> H+ [cytosol] + Sodium [extracellular space] | several | - | WP_021288753.1 or WP_021291037.1 or WP_021291038.1 or WP_021291039.1 or WP_021291040.1 or WP_021291041.1 or WP_021291369.1 or WP_038243656.1 or WP_051170043.1 or WP_051739381.1 | -
Sodium proton antiporter (H:NA is 1.5) | 2 Sodium [cytosol] + 3 H+ [extracellular space] -> 3 H+ [cytosol] + 2 Sodium [extracellular space] | several | - | WP_021290608.1 | -
Ammonia reversible transport | Ammonium [extracellular space] <-> Ammonium [cytosol] | several | - | WP_051739212.1 (can also be spontaneous) | -
NO transport (diffusion) | Nitric oxide [extracellular space] <-> Nitric oxide [cytosol] | several | - | - | -
O2 transport  diffusion | O2 [extracellular space] <-> O2 [cytosol] | several | - | none (spontaneous) | -
Ornithine transport via diffusion | Ornithine [extracellular space] <-> Ornithine [cytosol] | several | - | WP_038244896.1 | -
Phosphate reversible transport via symport | H+ [extracellular space] + Phosphate [extracellular space] <-> H+ [cytosol] + Phosphate [cytosol] | several | - | WP_021289142.1 | -
Pantothenate reversible transport via proton symport | H+ [extracellular space] + (R)-Pantothenate [extracellular space] <-> H+ [cytosol] + (R)-Pantothenate [cytosol] | several | - | WP_021289037.1 | -
Pantothenate sodium symporter | Sodium [extracellular space] + (R)-Pantothenate [extracellular space] <-> Sodium [cytosol] + (R)-Pantothenate [cytosol] | several | - | WP_038245810.1 | -
L proline reversible transport via proton symport | H+ [extracellular space] + L-Proline [extracellular space] <-> H+ [cytosol] + L-Proline [cytosol] | several | - | WP_021290136.1 or WP_021290742.1 or WP_038246350.1 | -
Na+/Proline-L symporter | Sodium [extracellular space] + L-Proline [extracellular space] -> Sodium [cytosol] + L-Proline [cytosol] | several | - | WP_021290742.1 | -
Pyridoxine transport via diffusion | Pyridoxine [extracellular space] <-> Pyridoxine [cytosol] | several | - | - | -
Spermidine transport out via proton antiport | Spermidine [cytosol] + H+ [extracellular space] -> H+ [cytosol] + Spermidine [extracellular space] | several | - | WP_038244755.1 | -
Succinate transport via proton symport | H+ [extracellular space] + Succinate [extracellular space] <-> H+ [cytosol] + Succinate [cytosol] | several | - | WP_021290313.1 | -
Thymidine transport in via sodium symport | Sodium [extracellular space] + Thymidine [extracellular space] -> Sodium [cytosol] + Thymidine [cytosol] | several | - | WP_021292151.1 | -
Urea transport via facilitate diffusion | Urea [extracellular space] <-> Urea [cytosol] | several | - | WP_021289223.1 | -
Uridine transport in via proton symport | H+ [extracellular space] + Uridine [extracellular space] -> H+ [cytosol] + Uridine [cytosol] | several | - | WP_021292151.1 or WP_038245712.1 | -
Uridine transport in via sodium symport | Sodium [extracellular space] + Uridine [extracellular space] -> Sodium [cytosol] + Uridine [cytosol] | several | - | WP_021292151.1 | -
Alpha ketoglutaratemalate transporter | 2-Oxoglutarate [cytosol] + L-Malate [extracellular space] <-> L-Malate [cytosol] + 2-Oxoglutarate [extracellular space] | several | - | WP_038245734.1 | -
2 oxoglutarate reversible transport via symport | 2-Oxoglutarate [extracellular space] + H+ [extracellular space] <-> 2-Oxoglutarate [cytosol] + H+ [cytosol] | several | - | WP_021289207.1 | -

Genes: WP_038242933.1, WP_038245180.1, WP_038245734.1, WP_021289207.1, WP_021289902.1, WP_021290626.1, WP_038245864.1, WP_038246327.1, WP_038244896.1, WP_038245668.1, WP_021289657.1, WP_021292151.1, WP_038245712.1, WP_031335414.1, WP_038245826.1, WP_021289223.1, WP_038242983.1, WP_038245687.1, WP_038246430.1, WP_021291732.1, WP_038243904.1, WP_021290517.1, WP_021290518.1, WP_021291756.1, WP_021288753.1, WP_021291037.1, WP_021291038.1, WP_021291039.1, WP_021291040.1, WP_021291041.1, WP_021291369.1, WP_038243656.1, WP_051170043.1, WP_051739381.1, WP_021290608.1, WP_051739212.1, WP_021289142.1, WP_021289037.1, WP_038245810.1, WP_021290136.1, WP_021290742.1, WP_038246350.1, WP_038244755.1, WP_021290313.1